L_lactis_NZ9000 (DriesClose/Validation-PaRMMoSaHN): cyanide degradation
Organism: an organism or community that the file does not name
3 reactions and 1 gene.

reaction | equation | compartment | EC | gene rule | PMID
Cysteine hydrogen-sulfide-lyase (adding HCN) | HCN + Cysteine <=> H+ + H2S + L-3-Cyanoalanine | cytosol | 4.4.1.9 | KDHFCO_02640 | -
L-cysteine hydrogen-sulfide-lyase (adding HCN) | L-Cysteine + HCN => H+ + H2S + L-3-Cyanoalanine | cytosol | 4.4.1.9 | KDHFCO_02640 | -
Cysteine hydrogen-sulfide-lyase (adding HCN) | HCN + D-Cysteine => H+ + H2S + L-3-Cyanoalanine | cytosol | 4.4.1.9 | KDHFCO_02640 | -